One subsystem of bin14_SPAdes_re-assembly_contigs.fa_assembly.RAST.mdl (vicru93/Community-scale-metabolic-modelling-in-AD), a genome-scale metabolic model of an organism or community that the file does not name: 7 reactions and 10 genes.
The model file names no subsystems; reactions are grouped by the subsystem or pathway that their identifiers have in BiGG, VMH, KEGG or MetaCyc, so a group may be only a fragment of its pathway.

1. ATP:4-amino-5-hydroxymethyl-2-methylpyrimidine 5-phosphotransferase, EC 2.7.1.49
   ATP + Toxopyrimidine -> ADP + H+ + 4-Amino-5-phosphomethyl-2-methylpyrimidine  (cytosol)
   Genes: bin14_SPAdes_re-assembly_contigs.fa_assembly.RAST.CDS.442_mRNA and bin14_SPAdes_re-assembly_contigs.fa_assembly.RAST.CDS.442

2. ATP:4-amino-2-methyl-5-phosphomethylpyrimidine phosphotransferase, EC 2.7.4.7
   ATP + H+ + 4-Amino-5-phosphomethyl-2-methylpyrimidine -> ADP + 4-Amino-2-methyl-5-diphosphomethylpyrimidine  (cytosol)
   Genes: bin14_SPAdes_re-assembly_contigs.fa_assembly.RAST.CDS.442_mRNA and bin14_SPAdes_re-assembly_contigs.fa_assembly.RAST.CDS.442

3. 2-methyl-4-amino-5-hydroxymethylpyrimidine-diphosphate:4-methyl-5-(2-phosphoethyl)-thiazole 2-methyl-4-aminopyridine-5-methenyltransferase, EC 2.5.1.3
   4-Methyl-5--2-phosphoethyl-thiazole + 4-Amino-2-methyl-5-diphosphomethylpyrimidine -> PPi + Thiamine phosphate  (cytosol)
   Genes: bin14_SPAdes_re-assembly_contigs.fa_assembly.RAST.CDS.443 and bin14_SPAdes_re-assembly_contigs.fa_assembly.RAST.CDS.443_mRNA

4. thiamine-phosphate diphosphorylase, EC 2.5.1.3
   2 H+ + 4-Amino-2-methyl-5-diphosphomethylpyrimidine + 2-(2-Carboxy-4-methylthiazol-5-yl)ethyl phosphate -> CO2 + PPi + Thiamine phosphate  (cytosol)
   Genes: bin14_SPAdes_re-assembly_contigs.fa_assembly.RAST.CDS.443 and bin14_SPAdes_re-assembly_contigs.fa_assembly.RAST.CDS.443_mRNA

5. ATP:thiamine diphosphotransferase, EC 2.7.6.2
   ATP + Thiamin -> AMP + TPP + H+  (cytosol)
   Genes: bin14_SPAdes_re-assembly_contigs.fa_assembly.RAST.CDS.1086_mRNA and bin14_SPAdes_re-assembly_contigs.fa_assembly.RAST.CDS.1086

6. 1-Deoxy-D-xylulose-5-phosphate pyruvate-lyase (carboxylating), EC 2.2.1.7
   Pyruvate + H+ + Glyceraldehyde3-phosphate -> CO2 + 1-deoxy-D-xylulose5-phosphate  (cytosol)
   Genes: bin14_SPAdes_re-assembly_contigs.fa_assembly.RAST.CDS.1324_mRNA and bin14_SPAdes_re-assembly_contigs.fa_assembly.RAST.CDS.1324

7. ATP:4-methyl-5-(2-hydroxyethyl)-thiazole 2-phosphotransferase, EC 2.7.1.50
   ATP + 4-Methyl-5--2-hydroxyethyl-thiazole -> ADP + H+ + 4-Methyl-5--2-phosphoethyl-thiazole  (cytosol)
   Genes: bin14_SPAdes_re-assembly_contigs.fa_assembly.RAST.CDS.444 and bin14_SPAdes_re-assembly_contigs.fa_assembly.RAST.CDS.444_mRNA

Subsystem: Thiamine metabolism